AGORA2 Streptococcus agalactiae GB00984: Purine catabolism
Organism: Streptococcus agalactiae GB00984
14 reactions and 16 genes.

reaction | equation | compartment | EC | gene rule | PMID
5aizc decarboxylase | 5-amino-1-(5-phospho-D-ribosyl)imidazole-4-carboxylate + H+ -> 5-amino-1-(5-phospho-D-ribosyl)imidazole + CO2 | cytosol | 4.1.1.21 | (SAG0375_RS117265 and SAG0375_RS117260) or SAG0375_RS117265 or SAG0375_RS117260 | -
5-Hydroxyisourate amidohydrolase | 5-Hydroxyisourate + H2O <-> 5-Hydroxy-2-oxo-4-ureido-2,5-dihydro-1H-imidazole-5-carboxylate + H+ | cytosol | - | SAG0375_RS121505 | -
Adenosine Deaminase | Adenosine + H2O + H+ -> Inosine + Ammonium | cytosol | 3.5.4.4 | WP_000189639.1 or SAG0375_RS115540 | -
Purine-Nucleoside Phosphorylase (Inosine) | Inosine + phosphate <-> Hypoxanthine + alpha-D-Ribose 1-phosphate | cytosol | 2.4.2.1, 2.4.2.15 | (SAG0375_RS120210 or SAG0375_RS120200) or (deoD [WP_000022113.1] or WP_001866071.1 or WP_000173383.1) | -
Purine-Nucleoside Phosphorylase (Deoxyinosine) | Deoxyinosine + phosphate <-> 2-Deoxy-D-ribose 1-phosphate + Hypoxanthine | cytosol | 2.4.2.1, 2.4.2.4 | (SAG0375_RS120200 or SAG0375_RS120210) or (WP_001866071.1 or WP_000173383.1 or deoD [WP_000022113.1]) | -
Purine-Nucleoside Phosphorylase (Deoxyadenosine) | 2-deoxyadenosine + phosphate <-> 2-Deoxy-D-ribose 1-phosphate + Adenine | cytosol | 2.4.2.1 | (SAG0375_RS120200 or SAG0375_RS120210) or (deoD [WP_000022113.1] or WP_000173383.1 or WP_001866071.1) | -
Purine-Nucleoside Phosphorylase (Deoxyguanosine) | Deoxyguanosine + phosphate <-> 2-Deoxy-D-ribose 1-phosphate + Guanine | cytosol | 2.4.2.1, 2.4.2.4 | (SAG0375_RS120210 or SAG0375_RS120200) or (WP_001866071.1 or WP_000173383.1 or deoD [WP_000022113.1]) | -
Guanine Deaminase | Guanine + H2O + H+ -> Ammonium + Xanthine | cytosol | 3.5.4.3 | WP_000189639.1 or SAG0375_RS115540 | -
Xanthine hydrolysis | H2O + Xanthine <-> 5-Ureido-4-imidazole carboxylate + H+ | cytosol | - | SAG0375_RS114155 | -
xanthine phosphoribosyltransferase | 5-Phospho-alpha-D-ribose 1-diphosphate + Xanthine -> Diphosphate + Xanthosine 5-phosphate | cytosol | 2.4.2.22, 2.4.2.8 | (hpt [WP_000892188.1] or SAG0375_RS117010) or (SAG0375_RS121205 or QOR44_RS05425 [WP_000770389.1]) | -
Purine-Nucleoside Phosphorylase (Guanosine) | Guanosine + phosphate <-> Guanine + alpha-D-Ribose 1-phosphate | cytosol | 2.4.2.1, 2.4.2.15 | (SAG0375_RS120210 or SAG0375_RS120200) or (deoD [WP_000022113.1] or WP_001866071.1 or WP_000173383.1) | -
Purine nucleoside:orthophosphate ribosyltransferase | Nebularine + phosphate <-> Purine + alpha-D-Ribose 1-phosphate | cytosol | - | deoD [WP_000022113.1] or WP_000173383.1 or WP_001866071.1 | -
N-Formiminoglycine hydroxylase | N-Formimidoylglycine <-> 4-Imidazolone + H2O + H+ | cytosol | - | SAG0375_RS114155 | -
5-Nucleotidase (IMP) | H2O + IMP -> Inosine + phosphate | cytosol | 3.1.3.5, 3.1.3.99 | SAG0375_RS116200 | -